Cardiolipin Biosynthesis CL(18:2(9Z,12Z)/18:2(9Z,12Z)/20:4(5Z,8Z,11Z,14Z)/22:5(7Z,10Z,13Z,16Z,19Z)) (SMP0071832, PW072848)

Organism: Mus musculus
Category: Metabolic

Summary
Cardiolipin (CL) is an important component of the inner mitochondrial membrane where it constitutes about 20% of the total lipid composition. It is essential for the optimal function of numerous enzymes that are involved in mitochondrial energy metabolism (Wikipedia). Cardiolipin biosynthesis occurs mainly in the mitochondria, but there also exists an alternative synthesis route for CDP-diacylglycerol that takes place in the endoplasmic reticulum. This second route may supplement this pathway. All membrane-localized enzymes are coloured dark green in the image. First, dihydroxyacetone phosphate (or glycerone phosphate) from glycolysis is used by the cytosolic enzyme glycerol-3-phosphate dehydrogenase [NAD(+)] to synthesize sn-glycerol 3-phosphate. Second, the mitochondrial outer membrane enzyme glycerol-3-phosphate acyltransferase esterifies an acyl-group to the sn-1 position of sn-glycerol 3-phosphate to form 1-acyl-sn-glycerol 3-phosphate (lysophosphatidic acid or LPA). Third, the enzyme 1-acyl-sn-glycerol-3-phosphate acyltransferase converts LPA into phosphatidic acid (PA or 1,2-diacyl-sn-glycerol 3-phosphate) by esterifying an acyl-group to the sn-2 position of the glycerol backbone. PA is then transferred to the inner mitochondrial membrane to continue cardiolipin synthesis. Fourth, magnesium-dependent phosphatidate cytidylyltransferase catalyzes the conversion of PA into CDP-diacylglycerol. Fifth, CDP-diacylglycerol--glycerol-3-phosphate 3-phosphatidyltransferase synthesizes phosphatidylglycerophosphate (PGP). Sixth, phosphatidylglycerophosphatase and protein-tyrosine phosphatase dephosphorylates PGP to form phosphatidylglycerol (PG). Last, cardiolipin synthase catalyzes the synthesis of cardiolipin by transferring a phosphatidyl group from a second CDP-diacylglycerol to PG. It requires a divalent metal cation cofactor.

Steps
1. NADH + Dihydroxyacetone phosphate + Hydrogen Ion => NAD + Glycerol 3-phosphate; catalyst: Glycerol-3-phosphate dehydrogenase [NAD(+)], cytoplasmic (Gpd1)
2. Linoleoyl-CoA + Glycerol 3-phosphate => Coenzyme A + LPA(18:2(9Z,12Z)/0:0); catalyst: Glycerol-3-phosphate acyltransferase 1, mitochondrial (Gpam)
3. Linoleoyl-CoA + LPA(18:2(9Z,12Z)/0:0) => Coenzyme A + PA(18:2(9Z,12Z)/18:2(9Z,12Z)); catalyst: 1-acyl-sn-glycerol-3-phosphate acyltransferase epsilon (Agpat5)
4. Transport: PA(18:2(9Z,12Z)/18:2(9Z,12Z)) [Mitochondrial Outer Membrane] => PA(18:2(9Z,12Z)/18:2(9Z,12Z)) [Mitochondrial Inner Membrane]
5. Cytidine triphosphate + PA(18:2(9Z,12Z)/18:2(9Z,12Z)) => CDP-DG(18:2(9Z,12Z)/18:2(9Z,12Z)) + Pyrophosphate; catalyst: Phosphatidate cytidylyltransferase 2 (Cds2); EC 2.7.7.41
6. CDP-DG(18:2(9Z,12Z)/18:2(9Z,12Z)) + Glycerol 3-phosphate => Cytidine monophosphate + PGP(18:2(9Z,12Z)/18:2(9Z,12Z)); catalyst: CDP-diacylglycerol--glycerol-3-phosphate 3-phosphatidyltransferase, mitochondrial (Pgs1); EC 2.7.8.5
7. Water + PGP(18:2(9Z,12Z)/18:2(9Z,12Z)) => Phosphate + PG(18:2(9Z,12Z)/18:2(9Z,12Z)); catalyst: Phosphatidylglycerophosphatase and protein-tyrosine phosphatase 1 (Ptpmt1)
8. CDP-DG(20:4(5Z,8Z,11Z,14Z)/22:5(7Z,10Z,13Z,16Z,19Z)) + PG(18:2(9Z,12Z)/18:2(9Z,12Z)) => CL(18:2(9Z,12Z)/18:2(9Z,12Z)/20:4(5Z,8Z,11Z,14Z)/22:5(7Z,10Z,13Z,16Z,19Z)) + Cytidine monophosphate; catalyst: Cardiolipin synthase (CMP-forming) (Crls1)

Linked pathways
Glycolysis via Dihydroxyacetone phosphate

Proteins
Glycerol-3-phosphate acyltransferase 1, mitochondrial (Gpam, Q61586); Phosphatidylglycerophosphatase and protein-tyrosine phosphatase 1 (Ptpmt1, Q66GT5); CDP-diacylglycerol--glycerol-3-phosphate 3-phosphatidyltransferase, mitochondrial (Pgs1, Q8BHF7); Phosphatidate cytidylyltransferase 2 (Cds2, Q99L43); 1-acyl-sn-glycerol-3-phosphate acyltransferase epsilon (Agpat5, Q9D1E8); Cardiolipin synthase (CMP-forming) (Crls1, Q80ZM8); Glycerol-3-phosphate dehydrogenase [NAD(+)], cytoplasmic (Gpd1, P13707)

Metabolites
CDP-DG(18:2(9Z,12Z)/18:2(9Z,12Z)); CDP-DG(20:4(5Z,8Z,11Z,14Z)/22:5(7Z,10Z,13Z,16Z,19Z)); CL(18:2(9Z,12Z)/18:2(9Z,12Z)/20:4(5Z,8Z,11Z,14Z)/22:5(7Z,10Z,13Z,16Z,19Z)); Coenzyme A; Cytidine monophosphate; Cytidine triphosphate; Dihydroxyacetone phosphate; Glycerol 3-phosphate; Hydrogen Ion; LPA(18:2(9Z,12Z)/0:0); Linoleoyl-CoA; NAD; NADH; PA(18:2(9Z,12Z)/18:2(9Z,12Z)); PG(18:2(9Z,12Z)/18:2(9Z,12Z)); PGP(18:2(9Z,12Z)/18:2(9Z,12Z)); Phosphate; Pyrophosphate; Water